A KEGG organism pathway
Organism: Aeromonas media (Prokaryotes > Bacteria > other Gammaproteobacteria > Aeromonas)
Projected from a reference pathway through KEGG orthologs, so not all of it need apply to this organism.
Only part of this genome's gene assignments is listed here. (part 1 of 2)

[Reaction sequence 1]
(1) Pyruvate <=> (S)-2-Acetolactate. (S)-2-Acetolactate + CO2 <=> 2 Pyruvate (R00226, EC 2.2.1.6). Catalysed by acetolactate synthase I/III small subunit: B224_4453; acetolactate synthase II small subunit: B224_5207.
(2) (S)-2-Acetolactate <=> 3-Hydroxy-3-methyl-2-oxobutanoic acid (R05071, EC 1.1.1.86). Catalysed by ketol-acid reductoisomerase: B224_5262.
(3) 3-Hydroxy-3-methyl-2-oxobutanoic acid <=> (R)-2,3-Dihydroxy-3-methylbutanoate. (R)-2,3-Dihydroxy-3-methylbutanoate + NADP+ <=> 3-Hydroxy-3-methyl-2-oxobutanoic acid + NADPH + H+ (R04440, EC 1.1.1.86). Catalysed by ketol-acid reductoisomerase: B224_5262.
  Alternative to steps 2-3: (S)-2-Acetolactate => (R)-2,3-Dihydroxy-3-methylbutanoate. (R)-2,3-Dihydroxy-3-methylbutanoate + NADP+ <=> (S)-2-Acetolactate + NADPH + H+ (R04439, EC 1.1.1.86). Catalysed by ketol-acid reductoisomerase: B224_5262.
(4) (R)-2,3-Dihydroxy-3-methylbutanoate <=> 3-Methyl-2-oxobutanoic acid. (R)-2,3-Dihydroxy-3-methylbutanoate <=> 3-Methyl-2-oxobutanoic acid + H2O (R04441, EC 4.2.1.9). Catalysed by dihydroxy-acid dehydratase: B224_5204.
(5) 3-Methyl-2-oxobutanoic acid <=> L-Valine. L-Valine + 2-Oxoglutarate <=> 3-Methyl-2-oxobutanoic acid + L-Glutamate (R01214, EC 2.6.1.42). Catalysed by branched-chain amino acid aminotransferase: B224_5206.
(6) New starting compound: 2-Oxobutanoate <=> (S)-2-Aceto-2-hydroxybutanoate. Pyruvate + 2-Oxobutanoate <=> (S)-2-Aceto-2-hydroxybutanoate + CO2 (R08648, EC 2.2.1.6). Catalysed by acetolactate synthase I/III small subunit: B224_4453; acetolactate synthase II small subunit: B224_5207.
(7) (S)-2-Aceto-2-hydroxybutanoate <=> (R)-3-Hydroxy-3-methyl-2-oxopentanoate (R05069, EC 1.1.1.86). Catalysed by ketol-acid reductoisomerase: B224_5262.
(8) (R)-3-Hydroxy-3-methyl-2-oxopentanoate <=> (R)-2,3-Dihydroxy-3-methylpentanoate. (R)-2,3-Dihydroxy-3-methylpentanoate + NADP+ <=> (R)-3-Hydroxy-3-methyl-2-oxopentanoate + NADPH + H+ (R05068, EC 1.1.1.86). Catalysed by ketol-acid reductoisomerase: B224_5262.
(9) (R)-2,3-Dihydroxy-3-methylpentanoate <=> (S)-3-Methyl-2-oxopentanoic acid. (R)-2,3-Dihydroxy-3-methylpentanoate <=> (S)-3-Methyl-2-oxopentanoic acid + H2O (R05070, EC 4.2.1.9). Catalysed by dihydroxy-acid dehydratase: B224_5204.
(10) (S)-3-Methyl-2-oxopentanoic acid <=> L-Isoleucine. L-Isoleucine + 2-Oxoglutarate <=> (S)-3-Methyl-2-oxopentanoic acid + L-Glutamate (R02199, EC 2.6.1.42). Catalysed by branched-chain amino acid aminotransferase: B224_5206.

[Reaction sequence 2]
(1) 5-Phospho-alpha-D-ribose 1-diphosphate <=> 1-(5-Phospho-D-ribosyl)-ATP. 1-(5-Phospho-D-ribosyl)-ATP + Diphosphate <=> ATP + 5-Phospho-alpha-D-ribose 1-diphosphate (R01071, EC 2.4.2.17). Catalysed by ATP phosphoribosyltransferase: B224_2211.
(2) 1-(5-Phospho-D-ribosyl)-ATP <=> Phosphoribosyl-AMP. 1-(5-Phospho-D-ribosyl)-ATP + H2O <=> Phosphoribosyl-AMP + Diphosphate (R04035, EC 3.6.1.31). Catalysed by phosphoribosyl-AMP cyclohydrolase / phosphoribosyl-ATP pyrophosphohydrolase: B224_2193.
(3) Phosphoribosyl-AMP <=> 5-(5-Phospho-D-ribosylaminoformimino)-1-(5-phosphoribosyl)-imidazole-4-carboxamide. Phosphoribosyl-AMP + H2O <=> 5-(5-Phospho-D-ribosylaminoformimino)-1-(5-phosphoribosyl)-imidazole-4-carboxamide (R04037, EC 3.5.4.19). Catalysed by phosphoribosyl-AMP cyclohydrolase / phosphoribosyl-ATP pyrophosphohydrolase: B224_2193.
(4) 5-(5-Phospho-D-ribosylaminoformimino)-1-(5-phosphoribosyl)-imidazole-4-carboxamide <=> N-(5'-Phospho-D-1'-ribulosylformimino)-5-amino-1-(5''-phospho-D-ribosyl)-4-imidazolecarboxamide (R04640, EC 5.3.1.16). Catalysed by phosphoribosylformimino-5-aminoimidazole carboxamide ribotide isomerase: B224_2205.
(5) N-(5'-Phospho-D-1'-ribulosylformimino)-5-amino-1-(5''-phospho-D-ribosyl)-4-imidazolecarboxamide <=> D-erythro-1-(Imidazol-4-yl)glycerol 3-phosphate. N-(5'-Phospho-D-1'-ribulosylformimino)-5-amino-1-(5''-phospho-D-ribosyl)-4-imidazolecarboxamide + L-Glutamine <=> D-erythro-1-(Imidazol-4-yl)glycerol 3-phosphate + 1-(5'-Phosphoribosyl)-5-amino-4-imidazolecarboxamide + L-Glutamate (R04558, EC 4.3.2.10). Catalysed by imidazole glycerol-phosphate synthase subunit HisF: B224_2194; imidazole glycerol-phosphate synthase subunit HisH: B224_2206.
(6) D-erythro-1-(Imidazol-4-yl)glycerol 3-phosphate <=> 3-(Imidazol-4-yl)-2-oxopropyl phosphate. D-erythro-1-(Imidazol-4-yl)glycerol 3-phosphate <=> 3-(Imidazol-4-yl)-2-oxopropyl phosphate + H2O (R03457, EC 4.2.1.19). Catalysed by imidazoleglycerol-phosphate dehydratase / histidinol-phosphatase: B224_2207.
(7) 3-(Imidazol-4-yl)-2-oxopropyl phosphate <=> L-Histidinol phosphate. L-Histidinol phosphate + 2-Oxoglutarate <=> 3-(Imidazol-4-yl)-2-oxopropyl phosphate + L-Glutamate (R03243, EC 2.6.1.9). Catalysed by histidinol-phosphate aminotransferase: B224_2209.
(8) L-Histidinol phosphate <=> L-Histidinol. L-Histidinol phosphate + H2O <=> L-Histidinol + Orthophosphate (R03013, EC 3.1.3.15). Catalysed by imidazoleglycerol-phosphate dehydratase / histidinol-phosphatase: B224_2207.
(9) L-Histidinol <=> L-Histidinal. L-Histidinol + NAD+ <=> L-Histidinal + NADH + H+ (R03012, EC 1.1.1.23). Catalysed by histidinol dehydrogenase: B224_2210.
(10) L-Histidinal <=> L-Histidine. L-Histidinal + H2O + NAD+ <=> L-Histidine + NADH + H+ (R01163, EC 1.1.1.23). Catalysed by histidinol dehydrogenase: B224_2210.

[Reaction sequence 3 (genes listed for only part of it)]
(1) L-Glutamate <=> L-Glutamyl-tRNA(Glu). tRNA(Glu) + L-Glutamate + ATP <=> L-Glutamyl-tRNA(Glu) + Diphosphate + AMP (R05578, EC 6.1.1.17). Catalysed by glutamyl-tRNA synthetase: B224_0668.
(2) L-Glutamyl-tRNA(Glu) <=> (S)-4-Amino-5-oxopentanoate. L-Glutamyl-tRNA(Glu) + NADPH + H+ <=> (S)-4-Amino-5-oxopentanoate + tRNA(Glu) + NADP+ (R04109, EC 1.2.1.70). Catalysed by glutamyl-tRNA reductase: B224_1042.
(3) (S)-4-Amino-5-oxopentanoate <=> 5-Aminolevulinate. 5-Aminolevulinate <=> (S)-4-Amino-5-oxopentanoate (R02272, EC 5.4.3.8). Catalysed by glutamate-1-semialdehyde 2,1-aminomutase: B224_0513.
(4) 5-Aminolevulinate <=> Porphobilinogen. 2 5-Aminolevulinate <=> Porphobilinogen + 2 H2O (R00036, EC 4.2.1.24). Catalysed by porphobilinogen synthase: B224_5595.
(5) Porphobilinogen <=> Hydroxymethylbilane. 4 Porphobilinogen + H2O <=> Hydroxymethylbilane + 4 Ammonia (R00084, EC 2.5.1.61). Catalysed by hydroxymethylbilane synthase: B224_5962.
(6) Hydroxymethylbilane <=> Uroporphyrinogen III. Hydroxymethylbilane <=> Uroporphyrinogen III + H2O (R03165, EC 4.2.1.75). Catalysed by uroporphyrinogen-III synthase: B224_5964.
(7) Uroporphyrinogen III <=> Coproporphyrinogen III. Uroporphyrinogen III <=> Coproporphyrinogen III + 4 CO2 (R03197, EC 4.1.1.37). Catalysed by uroporphyrinogen decarboxylase: B224_0359.
(8) Coproporphyrinogen III <=> Protoporphyrinogen IX. Coproporphyrinogen III + Oxygen <=> Protoporphyrinogen IX + 2 CO2 + 2 H2O (R03220, EC 1.3.3.3). Catalysed by coproporphyrinogen III oxidase: B224_5489. Alternatively: Coproporphyrinogen III + 2 S-Adenosyl-L-methionine <=> Protoporphyrinogen IX + 2 CO2 + 2 L-Methionine + 2 5'-Deoxyadenosine (R06895, EC 1.3.98.3). Catalysed by oxygen-independent coproporphyrinogen III oxidase: B224_5496.
(9) Protoporphyrinogen IX <=> Protoporphyrin. Protoporphyrinogen IX + 3 Quinone <=> Protoporphyrin + 3 Hydroquinone (R09489, EC 1.3.5.3). Catalysed by menaquinone-dependent protoporphyrinogen oxidase: B224_5680.
(10) Protoporphyrin <=> Heme. Reaction R00310.

[Reaction sequence 4]
(1) Chorismate <=> Isochorismate (R01717, EC 5.4.4.2). Catalysed by isochorismate synthase: B224_1641; menaquinone-specific isochorismate synthase: B224_4841.
(2) Isochorismate <=> 2-Succinyl-5-enolpyruvyl-6-hydroxy-3-cyclohexene-1-carboxylate. Isochorismate + 2-Oxoglutarate <=> 2-Succinyl-5-enolpyruvyl-6-hydroxy-3-cyclohexene-1-carboxylate + CO2 (R08165, EC 2.2.1.9). Catalysed by 2-succinyl-5-enolpyruvyl-6-hydroxy-3-cyclohexene-1-carboxylate synthase: B224_4842.
(3) 2-Succinyl-5-enolpyruvyl-6-hydroxy-3-cyclohexene-1-carboxylate <=> (1R,6R)-6-Hydroxy-2-succinylcyclohexa-2,4-diene-1-carboxylate. 2-Succinyl-5-enolpyruvyl-6-hydroxy-3-cyclohexene-1-carboxylate <=> (1R,6R)-6-Hydroxy-2-succinylcyclohexa-2,4-diene-1-carboxylate + Pyruvate (R08166, EC 4.2.99.20). Catalysed by 2-succinyl-6-hydroxy-2,4-cyclohexadiene-1-carboxylate synthase: B224_4844.
(4) (1R,6R)-6-Hydroxy-2-succinylcyclohexa-2,4-diene-1-carboxylate <=> 2-Succinylbenzoate. 2-Succinylbenzoate + H2O <=> (1R,6R)-6-Hydroxy-2-succinylcyclohexa-2,4-diene-1-carboxylate (R04031, EC 4.2.1.113). Catalysed by o-succinylbenzoate synthase: B224_4847.
(5) 2-Succinylbenzoate <=> 2-Succinylbenzoyl-CoA. ATP + 2-Succinylbenzoate + CoA <=> AMP + Diphosphate + 2-Succinylbenzoyl-CoA (R04030, EC 6.2.1.26). Catalysed by o-succinylbenzoate---CoA ligase: B224_4849.
(6) 2-Succinylbenzoyl-CoA <=> 1,4-Dihydroxy-2-naphthoyl-CoA. 2-Succinylbenzoyl-CoA <=> 1,4-Dihydroxy-2-naphthoyl-CoA + H2O (R07263, EC 4.1.3.36). Catalysed by naphthoate synthase: B224_4846.
(7) 1,4-Dihydroxy-2-naphthoyl-CoA <=> 1,4-Dihydroxy-2-naphthoate. 1,4-Dihydroxy-2-naphthoyl-CoA + H2O <=> 1,4-Dihydroxy-2-naphthoate + CoA (R07262, EC 3.1.2.28). Catalysed by 1,4-dihydroxy-2-naphthoyl-CoA hydrolase: B224_2867.
(8) 1,4-Dihydroxy-2-naphthoate + all-trans-Polyprenyl diphosphate <=> Demethylmenaquinol. all-trans-Polyprenyl diphosphate + 1,4-Dihydroxy-2-naphthoate <=> Demethylmenaquinol + Diphosphate + CO2 (R10757, EC 2.5.1.74). Catalysed by 1,4-dihydroxy-2-naphthoate polyprenyltransferase: B224_4840.
(9) Demethylmenaquinol <=> Menaquinol. Demethylmenaquinol + S-Adenosyl-L-methionine <=> Menaquinol + S-Adenosyl-L-homocysteine (R09736, EC 2.1.1.163). Catalysed by demethylmenaquinone methyltransferase / 2-methoxy-6-polyprenyl-1,4-benzoquinol methylase: B224_5585.

[Reaction sequence 5]
(1) Chorismate <=> 4-Hydroxybenzoate. 4-Hydroxybenzoate + Pyruvate <=> Chorismate (R01302, EC 4.1.3.40). Catalysed by chorismate lyase: B224_5712.
(2) 4-Hydroxybenzoate + all-trans-Polyprenyl diphosphate <=> 4-Hydroxy-3-polyprenylbenzoate. all-trans-Polyprenyl diphosphate + 4-Hydroxybenzoate <=> 4-Hydroxy-3-polyprenylbenzoate + Diphosphate (R05000, EC 2.5.1.39). Catalysed by 4-hydroxybenzoate polyprenyltransferase: B224_5713.
(3) 4-Hydroxy-3-polyprenylbenzoate <=> 2-Polyprenylphenol. 2-Polyprenylphenol + CO2 <=> 4-Hydroxy-3-polyprenylbenzoate (R04985, EC 4.1.1.98). Catalysed by 4-hydroxy-3-polyprenylbenzoate decarboxylase: B224_5609; flavin prenyltransferase: B224_0477.
(4) 2-Polyprenylphenol <=> 2-Polyprenyl-6-hydroxyphenol. 2-Polyprenylphenol + NADPH + H+ + Oxygen <=> 2-Polyprenyl-6-hydroxyphenol + NADP+ + H2O (R08768, EC 1.14.13.240). Catalysed by 2-polyprenylphenol 6-hydroxylase: B224_2832.
(5) 2-Polyprenyl-6-hydroxyphenol <=> 2-Polyprenyl-6-methoxyphenol. 2-Polyprenyl-6-hydroxyphenol + S-Adenosyl-L-methionine <=> 2-Polyprenyl-6-methoxyphenol + S-Adenosyl-L-homocysteine (R08769, EC 2.1.1.222). Catalysed by 2-polyprenyl-6-hydroxyphenyl methylase / 3-demethylubiquinone-9 3-methyltransferase: B224_2382.
(6) 2-Polyprenyl-6-methoxyphenol <=> 2-Methoxy-6-all-trans-polyprenyl-1,4-benzoquinol. 2-Polyprenyl-6-methoxyphenol + Oxygen <=> 2-Methoxy-6-all-trans-polyprenyl-1,4-benzoquinol + H2O (R12658, EC 1.14.13.-). Catalysed by 2-octaprenyl-6-methoxyphenol hydroxylase: B224_2834.
(7) 2-Methoxy-6-all-trans-polyprenyl-1,4-benzoquinol <=> 5-Methoxy-2-methyl-3-(all-trans-polyprenyl)benzene-1,4-diol. S-Adenosyl-L-methionine + 2-Methoxy-6-all-trans-polyprenyl-1,4-benzoquinol <=> S-Adenosyl-L-homocysteine + 5-Methoxy-2-methyl-3-(all-trans-polyprenyl)benzene-1,4-diol (R09737, EC 2.1.1.201). Catalysed by demethylmenaquinone methyltransferase / 2-methoxy-6-polyprenyl-1,4-benzoquinol methylase: B224_5585.
(8) 5-Methoxy-2-methyl-3-(all-trans-polyprenyl)benzene-1,4-diol <=> 3-Demethylubiquinol. 5-Methoxy-2-methyl-3-(all-trans-polyprenyl)benzene-1,4-diol + Reduced acceptor + Oxygen <=> 3-Demethylubiquinol + Acceptor + H2O (R12067, EC 1.14.99.60). Catalysed by 3-demethoxyubiquinol 3-hydroxylase: B224_0968.
(9) 3-Demethylubiquinol <=> Ubiquinol. S-Adenosyl-L-methionine + 3-Demethylubiquinol <=> S-Adenosyl-L-homocysteine + Ubiquinol (R12657, EC 2.1.1.64). Catalysed by 2-polyprenyl-6-hydroxyphenyl methylase / 3-demethylubiquinone-9 3-methyltransferase: B224_2382.

[Reaction sequence 6 (genes listed for only part of it)]
(1) GTP <=> 2,5-Diamino-6-(5-phospho-D-ribosylamino)pyrimidin-4(3H)-one. GTP + 4 H2O <=> Formate + 2,5-Diamino-6-(5-phospho-D-ribosylamino)pyrimidin-4(3H)-one + 2 Orthophosphate (R00425, EC 3.5.4.25). Catalysed by GTP cyclohydrolase II: B224_1853; 3,4-dihydroxy 2-butanone 4-phosphate synthase / GTP cyclohydrolase II: B224_0822.
(2) 2,5-Diamino-6-(5-phospho-D-ribosylamino)pyrimidin-4(3H)-one <=> 5-Amino-6-(5'-phosphoribosylamino)uracil. 2,5-Diamino-6-(5-phospho-D-ribosylamino)pyrimidin-4(3H)-one + H2O <=> 5-Amino-6-(5'-phosphoribosylamino)uracil + Ammonia (R03459, EC 3.5.4.26). Catalysed by diaminohydroxyphosphoribosylaminopyrimidine deaminase / 5-amino-6-(5-phosphoribosylamino)uracil reductase: B224_0818.
(3) 5-Amino-6-(5'-phosphoribosylamino)uracil <=> 5-Amino-6-(5'-phospho-D-ribitylamino)uracil. 5-Amino-6-(5'-phospho-D-ribitylamino)uracil + NADP+ <=> 5-Amino-6-(5'-phosphoribosylamino)uracil + NADPH + H+ (R03458, EC 1.1.1.193). Catalysed by diaminohydroxyphosphoribosylaminopyrimidine deaminase / 5-amino-6-(5-phosphoribosylamino)uracil reductase: B224_0818.
(4) 5-Amino-6-(5'-phospho-D-ribitylamino)uracil <=> 5-Amino-6-(1-D-ribitylamino)uracil. 5-Amino-6-(5'-phospho-D-ribitylamino)uracil + H2O <=> 5-Amino-6-(1-D-ribitylamino)uracil + Orthophosphate (R07280, EC 3.1.3.104). Catalysed by FMN hydrolase / 5-amino-6-(5-phospho-D-ribitylamino)uracil phosphatase: B224_5949.
(5) New starting compound: D-Ribulose 5-phosphate <=> L-3,4-Dihydroxybutan-2-one 4-phosphate. D-Ribulose 5-phosphate <=> L-3,4-Dihydroxybutan-2-one 4-phosphate + Formate (R07281, EC 4.1.99.12). Catalysed by 3,4-dihydroxy 2-butanone 4-phosphate synthase: B224_3875; 3,4-dihydroxy 2-butanone 4-phosphate synthase / GTP cyclohydrolase II: B224_0822.
(6) 5-Amino-6-(1-D-ribitylamino)uracil + L-3,4-Dihydroxybutan-2-one 4-phosphate <=> 6,7-Dimethyl-8-(D-ribityl)lumazine. 5-Amino-6-(1-D-ribitylamino)uracil + L-3,4-Dihydroxybutan-2-one 4-phosphate <=> 6,7-Dimethyl-8-(D-ribityl)lumazine + 2 H2O + Orthophosphate (R04457, EC 2.5.1.78). Catalysed by 6,7-dimethyl-8-ribityllumazine synthase: B224_0824.
(7) 6,7-Dimethyl-8-(D-ribityl)lumazine <=> Riboflavin. Reaction R00066.
(8) Riboflavin <=> FMN. ATP + Riboflavin <=> ADP + FMN (R00549, EC 2.7.1.26). Catalysed by riboflavin kinase / FMN adenylyltransferase: B224_4554.
(9) FMN <=> FAD. ATP + FMN <=> Diphosphate + FAD (R00161, EC 2.7.7.2). Catalysed by riboflavin kinase / FMN adenylyltransferase: B224_4554.

[Reaction sequence 7]
(1) Chorismate <=> 4-Hydroxybenzoate. Reaction R01302 (B224_5712), as in step 1 of reaction sequence 5.
(2) 4-Hydroxybenzoate + all-trans-Polyprenyl diphosphate <=> 4-Hydroxy-3-polyprenylbenzoate. Reaction R05000 (B224_5713), as in step 2 of reaction sequence 5.
(3) 4-Hydroxy-3-polyprenylbenzoate <=> 2-Polyprenylphenol. Reaction R04985 (B224_5609, B224_0477), as in step 3 of reaction sequence 5.
(4) 2-Polyprenylphenol <=> 2-Polyprenyl-6-hydroxyphenol. 2-Polyprenylphenol + Prephenate + Acceptor <=> 2-Polyprenyl-6-hydroxyphenol + Phenylpyruvate + CO2 + Reduced acceptor (R13439, EC 1.97.1.15). Catalysed by 2-(all-trans-polyprenyl)phenol 6-hydroxylase (prephenate) UbiU: B224_2791; 2-(all-trans-polyprenyl)phenol 6-hydroxylase (prephenate) UbiV: B224_2792.
(5) 2-Polyprenyl-6-hydroxyphenol <=> 2-Polyprenyl-6-methoxyphenol. Reaction R08769 (B224_2382), as in step 5 of reaction sequence 5.
(6) 2-Polyprenyl-6-methoxyphenol <=> 2-Methoxy-6-all-trans-polyprenyl-1,4-benzoquinol. 2-Polyprenyl-6-methoxyphenol + Prephenate + Acceptor <=> 2-Methoxy-6-all-trans-polyprenyl-1,4-benzoquinol + Phenylpyruvate + CO2 + Reduced acceptor (R13440, EC 1.97.1.15). Catalysed by 2-(all-trans-polyprenyl)phenol 6-hydroxylase (prephenate) UbiU: B224_2791; 2-(all-trans-polyprenyl)phenol 6-hydroxylase (prephenate) UbiV: B224_2792.
(7) 2-Methoxy-6-all-trans-polyprenyl-1,4-benzoquinol <=> 5-Methoxy-2-methyl-3-(all-trans-polyprenyl)benzene-1,4-diol. Reaction R09737 (B224_5585), as in step 7 of reaction sequence 5.
(8) 5-Methoxy-2-methyl-3-(all-trans-polyprenyl)benzene-1,4-diol <=> 3-Demethylubiquinol. 5-Methoxy-2-methyl-3-(all-trans-polyprenyl)benzene-1,4-diol + Prephenate + Acceptor <=> 3-Demethylubiquinol + Phenylpyruvate + CO2 + Reduced acceptor (R13441, EC 1.97.1.15). Catalysed by 2-(all-trans-polyprenyl)phenol 6-hydroxylase (prephenate) UbiU: B224_2791; 2-(all-trans-polyprenyl)phenol 6-hydroxylase (prephenate) UbiV: B224_2792.
(9) 3-Demethylubiquinol <=> Ubiquinol. Reaction R12657 (B224_2382), as in step 9 of reaction sequence 5.

[Reaction sequence 8]
(1) Phosphoenolpyruvate + D-Erythrose 4-phosphate <=> 2-Dehydro-3-deoxy-D-arabino-heptonate 7-phosphate. Phosphoenolpyruvate + D-Erythrose 4-phosphate + H2O <=> 2-Dehydro-3-deoxy-D-arabino-heptonate 7-phosphate + Orthophosphate (R01826, EC 2.5.1.54). Catalysed by 3-deoxy-7-phosphoheptulonate synthase: B224_1287.
(2) 2-Dehydro-3-deoxy-D-arabino-heptonate 7-phosphate <=> 3-Dehydroquinate. 2-Dehydro-3-deoxy-D-arabino-heptonate 7-phosphate <=> 3-Dehydroquinate + Orthophosphate (R03083, EC 4.2.3.4). Catalysed by 3-dehydroquinate synthase: B224_0895.
(3) 3-Dehydroquinate <=> 3-Dehydroshikimate. 3-Dehydroquinate <=> 3-Dehydroshikimate + H2O (R03084, EC 4.2.1.10). Catalysed by 3-dehydroquinate dehydratase II: B224_0796.
(4) 3-Dehydroshikimate <=> Shikimate. Shikimate + NADP+ <=> 3-Dehydroshikimate + NADPH + H+ (R02413, EC 1.1.1.25). Catalysed by shikimate dehydrogenase: B224_5490.
(5) Shikimate <=> Shikimate 3-phosphate. ATP + Shikimate <=> ADP + Shikimate 3-phosphate (R02412, EC 2.7.1.71). Catalysed by shikimate kinase: B224_0897.
(6) Shikimate 3-phosphate <=> 5-O-(1-Carboxyvinyl)-3-phosphoshikimate. Phosphoenolpyruvate + Shikimate 3-phosphate <=> Orthophosphate + 5-O-(1-Carboxyvinyl)-3-phosphoshikimate (R03460, EC 2.5.1.19). Catalysed by 3-phosphoshikimate 1-carboxyvinyltransferase: B224_1679.
(7) 5-O-(1-Carboxyvinyl)-3-phosphoshikimate <=> Chorismate. 5-O-(1-Carboxyvinyl)-3-phosphoshikimate <=> Chorismate + Orthophosphate (R01714, EC 4.2.3.5). Catalysed by chorismate synthase: B224_2405.

[Reaction sequence 9]
(1) Chorismate <=> Anthranilate. Chorismate + Ammonia <=> Anthranilate + Pyruvate + H2O (R00985, EC 4.1.3.27). Catalysed by anthranilate synthase component I: B224_3377; anthranilate synthase component II: B224_3378. Alternatively: Chorismate + L-Glutamine <=> Anthranilate + Pyruvate + L-Glutamate (R00986, EC 4.1.3.27). Catalysed by anthranilate synthase component I: B224_3377; anthranilate synthase component II: B224_3378.
(2) Anthranilate <=> N-(5-Phospho-D-ribosyl)anthranilate. N-(5-Phospho-D-ribosyl)anthranilate + Diphosphate <=> Anthranilate + 5-Phospho-alpha-D-ribose 1-diphosphate (R01073, EC 2.4.2.18). Catalysed by anthranilate phosphoribosyltransferase: B224_3380.
(3) N-(5-Phospho-D-ribosyl)anthranilate <=> 1-(2-Carboxyphenylamino)-1-deoxy-D-ribulose 5-phosphate (R03509, EC 5.3.1.24). Catalysed by indole-3-glycerol phosphate synthase / phosphoribosylanthranilate isomerase: B224_3381.
(4) 1-(2-Carboxyphenylamino)-1-deoxy-D-ribulose 5-phosphate <=> Indoleglycerol phosphate. 1-(2-Carboxyphenylamino)-1-deoxy-D-ribulose 5-phosphate <=> Indoleglycerol phosphate + CO2 + H2O (R03508, EC 4.1.1.48). Catalysed by indole-3-glycerol phosphate synthase / phosphoribosylanthranilate isomerase: B224_3381.
(5) Indoleglycerol phosphate <=> L-Tryptophan. L-Serine + Indoleglycerol phosphate <=> L-Tryptophan + D-Glyceraldehyde 3-phosphate + H2O (R02722, EC 4.2.1.20). Catalysed by tryptophan synthase alpha chain: B224_3384; tryptophan synthase beta chain: B224_3383.

[Reaction sequence 10]
(1) Acetyl-CoA + Oxaloacetate <=> Citrate. Citrate + CoA <=> Acetyl-CoA + H2O + Oxaloacetate (R00351, EC 2.3.3.1, 2.3.3.5). Catalysed by citrate synthase: B224_2705; 2-methylcitrate synthase: B224_2927.
(2) Citrate <=> cis-Aconitate. Citrate <=> cis-Aconitate + H2O (R01325, EC 4.2.1.3). Catalysed by aconitate hydratase 2 / 2-methylisocitrate dehydratase: B224_0132.
(3) cis-Aconitate <=> Isocitrate. Isocitrate <=> cis-Aconitate + H2O (R01900, EC 4.2.1.3). Catalysed by aconitate hydratase 2 / 2-methylisocitrate dehydratase: B224_0132.
(4) Isocitrate <=> Glyoxylate. Isocitrate <=> Succinate + Glyoxylate (R00479, EC 4.1.3.1). Catalysed by isocitrate/methylisocitrate lyase: B224_3225.
(5) Acetyl-CoA + Glyoxylate <=> (S)-Malate. (S)-Malate + CoA <=> Acetyl-CoA + H2O + Glyoxylate (R00472, EC 2.3.3.9). Catalysed by malate synthase: B224_3223.
(6) (S)-Malate <=> Oxaloacetate. (S)-Malate + NAD+ <=> Oxaloacetate + NADH + H+ (R00342, EC 1.1.1.37). Catalysed by malate dehydrogenase: B224_4585.

[Reaction sequence 11]
(1) 3-Methyl-2-oxobutanoic acid + Acetyl-CoA <=> alpha-Isopropylmalate. alpha-Isopropylmalate + CoA <=> Acetyl-CoA + 3-Methyl-2-oxobutanoic acid + H2O (R01213, EC 2.3.3.13). Catalysed by 2-isopropylmalate synthase: B224_4462.
(2) alpha-Isopropylmalate <=> (2R,3S)-3-Isopropylmalate. alpha-Isopropylmalate <=> 2-Isopropylmaleate + H2O (R03968, EC 4.2.1.33). Catalysed by 3-isopropylmalate/(R)-2-methylmalate dehydratase large subunit: B224_4466; 3-isopropylmalate/(R)-2-methylmalate dehydratase small subunit: B224_4467. Then: (2R,3S)-3-Isopropylmalate <=> 2-Isopropylmaleate + H2O (R04001, EC 4.2.1.33). Catalysed by 3-isopropylmalate/(R)-2-methylmalate dehydratase large subunit: B224_4466; 3-isopropylmalate/(R)-2-methylmalate dehydratase small subunit: B224_4467.
(3) (2R,3S)-3-Isopropylmalate => 4-Methyl-2-oxopentanoate. (2R,3S)-3-Isopropylmalate + NAD+ <=> (2S)-2-Isopropyl-3-oxosuccinate + NADH + H+ (R04426, EC 1.1.1.85). Catalysed by 3-isopropylmalate dehydrogenase: B224_4464. Then: 4-Methyl-2-oxopentanoate + CO2 <=> (2S)-2-Isopropyl-3-oxosuccinate (R01652). Non-enzymatic.

[Reaction sequence 12]
(1) Chorismate <=> Prephenate (R01715, EC 5.4.99.5). Catalysed by chorismate mutase / prephenate dehydratase: B224_4194; chorismate mutase / prephenate dehydrogenase: B224_3456.
(2) Prephenate <=> Phenylpyruvate. Prephenate <=> Phenylpyruvate + H2O + CO2 (R01373, EC 4.2.1.51). Catalysed by chorismate mutase / prephenate dehydratase: B224_4194.
(3) Phenylpyruvate <=> L-Phenylalanine. L-Phenylalanine + 2-Oxoglutarate <=> Phenylpyruvate + L-Glutamate (R00694, EC 2.6.1.1, 2.6.1.57, 2.6.1.9). Catalysed by aspartate aminotransferase: B224_3173; histidinol-phosphate aminotransferase: B224_2209; aromatic-amino-acid transaminase: B224_5900.

[Reaction sequence 13]
(1) L-Serine <=> O-Acetyl-L-serine. L-Serine + Acetyl-CoA <=> O-Acetyl-L-serine + CoA (R00586, EC 2.3.1.30). Catalysed by serine O-acetyltransferase: B224_5727.
(2) O-Acetyl-L-serine + Hydrogen sulfide <=> L-Cysteine. O-Acetyl-L-serine + Hydrogen sulfide <=> L-Cysteine + Acetate (R00897, EC 2.5.1.47). Catalysed by cysteine synthase: B224_3788.

[Reaction sequence 14 (genes listed for only part of it)]
(1) D-Glyceraldehyde 3-phosphate + Pyruvate <=> 1-Deoxy-D-xylulose 5-phosphate. Pyruvate + D-Glyceraldehyde 3-phosphate <=> 1-Deoxy-D-xylulose 5-phosphate + CO2 (R05636, EC 2.2.1.7). Catalysed by 1-deoxy-D-xylulose-5-phosphate synthase: B224_0836.
(2) 1-Deoxy-D-xylulose 5-phosphate <=> 2-C-Methyl-D-erythritol 4-phosphate. 2-C-Methyl-D-erythritol 4-phosphate + NADP+ <=> 1-Deoxy-D-xylulose 5-phosphate + NADPH + H+ (R05688, EC 1.1.1.267). Catalysed by 1-deoxy-D-xylulose-5-phosphate reductoisomerase: B224_4058.
(3) 2-C-Methyl-D-erythritol 4-phosphate <=> 4-(Cytidine 5'-diphospho)-2-C-methyl-D-erythritol. 2-C-Methyl-D-erythritol 4-phosphate + CTP <=> 4-(Cytidine 5'-diphospho)-2-C-methyl-D-erythritol + Diphosphate (R05633, EC 2.7.7.60). Catalysed by 2-C-methyl-D-erythritol 4-phosphate cytidylyltransferase: B224_0408.
(4) 4-(Cytidine 5'-diphospho)-2-C-methyl-D-erythritol <=> 2-Phospho-4-(cytidine 5'-diphospho)-2-C-methyl-D-erythritol. Reaction R05634.
(5) 2-Phospho-4-(cytidine 5'-diphospho)-2-C-methyl-D-erythritol <=> 2-C-Methyl-D-erythritol 2,4-cyclodiphosphate. 2-Phospho-4-(cytidine 5'-diphospho)-2-C-methyl-D-erythritol <=> 2-C-Methyl-D-erythritol 2,4-cyclodiphosphate + CMP (R05637, EC 4.6.1.12). Catalysed by 2-C-methyl-D-erythritol 2,4-cyclodiphosphate synthase: B224_0409.
(6) 2-C-Methyl-D-erythritol 2,4-cyclodiphosphate <=> 1-Hydroxy-2-methyl-2-butenyl 4-diphosphate. 2-C-Methyl-D-erythritol 2,4-cyclodiphosphate + 2 Reduced ferredoxin <=> 1-Hydroxy-2-methyl-2-butenyl 4-diphosphate + H2O + 2 Oxidized ferredoxin (R08689, EC 1.17.7.1). Catalysed by (E)-4-hydroxy-3-methylbut-2-enyl-diphosphate synthase: B224_2767. Alternatively: 1-Hydroxy-2-methyl-2-butenyl 4-diphosphate + H2O + Oxidized flavodoxin <=> 2-C-Methyl-D-erythritol 2,4-cyclodiphosphate + Reduced flavodoxin (R10859, EC 1.17.7.3). Catalysed by (E)-4-hydroxy-3-methylbut-2-enyl-diphosphate synthase: B224_2767.
(7) 1-Hydroxy-2-methyl-2-butenyl 4-diphosphate <=> Isopentenyl diphosphate. 1-Hydroxy-2-methyl-2-butenyl 4-diphosphate + 2 Reduced ferredoxin + 2 H+ <=> Isopentenyl diphosphate + 2 Oxidized ferredoxin + H2O (R05884, EC 1.17.7.4). Catalysed by 4-hydroxy-3-methylbut-2-en-1-yl diphosphate reductase: B224_4548.
(8) Isopentenyl diphosphate <=> Dimethylallyl diphosphate. Reaction R01123.

[Reaction sequence 15 (genes listed for only part of it)]
(1) L-Aspartate <=> 4-Phospho-L-aspartate. ATP + L-Aspartate <=> ADP + 4-Phospho-L-aspartate (R00480, EC 2.7.2.4). Catalysed by aspartate kinase: B224_1547, B224_4714; bifunctional aspartokinase / homoserine dehydrogenase 2: B224_0306.
(2) 4-Phospho-L-aspartate <=> L-Aspartate 4-semialdehyde. Reaction R02291.
(3) L-Aspartate 4-semialdehyde <=> (2S,4S)-4-Hydroxy-2,3,4,5-tetrahydrodipicolinate. L-Aspartate 4-semialdehyde + Pyruvate <=> (2S,4S)-4-Hydroxy-2,3,4,5-tetrahydrodipicolinate + H2O (R10147, EC 4.3.3.7). Catalysed by 4-hydroxy-tetrahydrodipicolinate synthase: B224_4440.
(4) (2S,4S)-4-Hydroxy-2,3,4,5-tetrahydrodipicolinate <=> 2,3,4,5-Tetrahydrodipicolinate. 2,3,4,5-Tetrahydrodipicolinate + NAD+ + H2O <=> (2S,4S)-4-Hydroxy-2,3,4,5-tetrahydrodipicolinate + NADH + H+ (R04198, EC 1.17.1.8). Catalysed by 4-hydroxy-tetrahydrodipicolinate reductase: B224_3013. Alternatively: 2,3,4,5-Tetrahydrodipicolinate + NADP+ + H2O <=> (2S,4S)-4-Hydroxy-2,3,4,5-tetrahydrodipicolinate + NADPH + H+ (R04199, EC 1.17.1.8). Catalysed by 4-hydroxy-tetrahydrodipicolinate reductase: B224_3013.
(5) 2,3,4,5-Tetrahydrodipicolinate <=> LL-2,6-Diaminoheptanedioate. Reaction R07613.
(6) LL-2,6-Diaminoheptanedioate <=> meso-2,6-Diaminoheptanedioate (R02735, EC 5.1.1.7). Catalysed by diaminopimelate epimerase: B224_5953.
(7) meso-2,6-Diaminoheptanedioate <=> L-Lysine. meso-2,6-Diaminoheptanedioate <=> L-Lysine + CO2 (R00451, EC 4.1.1.20). Catalysed by diaminopimelate decarboxylase: B224_5955.

[Reaction sequence 16]
(1) L-Valine <=> 3-Methyl-2-oxobutanoic acid. Reaction R01214 (B224_5206), as in step 5 of reaction sequence 1.
(2) 3-Methyl-2-oxobutanoic acid <=> 2-Dehydropantoate. 5,10-Methylenetetrahydrofolate + 3-Methyl-2-oxobutanoic acid + H2O <=> Tetrahydrofolate + 2-Dehydropantoate (R01226, EC 2.1.2.11). Catalysed by 3-methyl-2-oxobutanoate hydroxymethyltransferase: B224_0486.
(3) 2-Dehydropantoate <=> (R)-Pantoate. (R)-Pantoate + NADP+ <=> 2-Dehydropantoate + NADPH + H+ (R02472, EC 1.1.1.169). Catalysed by 2-dehydropantoate 2-reductase: B224_4132.
(4) New starting compound: L-Aspartate <=> beta-Alanine. L-Aspartate <=> beta-Alanine + CO2 (R00489, EC 4.1.1.15). Catalysed by glutamate decarboxylase: B224_0545.
(5) (R)-Pantoate + beta-Alanine <=> Pantothenate. ATP + (R)-Pantoate + beta-Alanine <=> AMP + Diphosphate + Pantothenate (R02473, EC 6.3.2.1). Catalysed by pantoate--beta-alanine ligase: B224_0485.

[Reaction sequence 17 (genes listed for only part of it)]
(1) Ammonia <=> L-Glutamine. ATP + L-Glutamate + Ammonia <=> ADP + Orthophosphate + L-Glutamine (R00253, EC 6.3.1.2). Catalysed by glutamine synthetase: B224_5162, B224_5508.
(2) L-Glutamine <=> Carbamoyl phosphate. 2 ATP + L-Glutamine + HCO3- + H2O <=> 2 ADP + Orthophosphate + L-Glutamate + Carbamoyl phosphate (R00575, EC 6.3.5.5). Catalysed by carbamoyl-phosphate synthase large subunit: B224_3009; carbamoyl-phosphate synthase small subunit: B224_3011.
(3) Carbamoyl phosphate <=> L-Citrulline. Reaction R01398.
(4) L-Citrulline <=> N-(L-Arginino)succinate. ATP + L-Citrulline + L-Aspartate <=> AMP + Diphosphate + N-(L-Arginino)succinate (R01954, EC 6.3.4.5). Catalysed by argininosuccinate synthase: B224_0330.
(5) N-(L-Arginino)succinate <=> L-Arginine. N-(L-Arginino)succinate <=> Fumarate + L-Arginine (R01086, EC 4.3.2.1). Catalysed by argininosuccinate lyase: B224_0332.
(6) L-Arginine <=> CO2 + Ammonia. Reaction R13308.

[Reaction sequence 18 (genes listed for only part of it)]
(1) D-Glucose 1-phosphate <=> ADP-glucose. Reaction R00948.
(2) ADP-glucose <=> Amylose. ADP-glucose + Amylose <=> ADP + Amylose (R02421, EC 2.4.1.21). Catalysed by starch synthase: B224_0229.
(3) Amylose <=> Starch (R02110, EC 2.4.1.18). Catalysed by 1,4-alpha-glucan branching enzyme: B224_5827.
(4) Starch <=> Maltodextrin. Starch + n H2O <=> (n+1) Maltodextrin (R11261, EC 3.2.1.68). Catalysed by isoamylase: B224_5824.
(5) Maltodextrin <=> 1-alpha-D-[(1->4)-alpha-D-Glucosyl](n-1)-alpha-D-glucopyranoside. Reaction R01824.
(6) 1-alpha-D-[(1->4)-alpha-D-Glucosyl](n-1)-alpha-D-glucopyranoside <=> alpha,alpha-Trehalose. Reaction R11256.

[Reaction sequence 19 (genes listed for only part of it)]
(1) D-Glucose 1-phosphate <=> dTDP-glucose. dTTP + D-Glucose 1-phosphate <=> Diphosphate + dTDP-glucose (R02328, EC 2.7.7.24). Catalysed by glucose-1-phosphate thymidylyltransferase: B224_3399.
(2) dTDP-glucose <=> dTDP-4-oxo-6-deoxy-D-glucose. dTDP-glucose <=> dTDP-4-oxo-6-deoxy-D-glucose + H2O (R06513, EC 4.2.1.46). Catalysed by dTDP-glucose 4,6-dehydratase: B224_3333, B224_3397.
(3) dTDP-4-oxo-6-deoxy-D-glucose <=> dTDP-4-dehydro-beta-L-rhamnose. Reaction R06514.
(4) dTDP-4-dehydro-beta-L-rhamnose <=> dTDP-L-rhamnose. dTDP-L-rhamnose + NADP+ <=> dTDP-4-dehydro-beta-L-rhamnose + NADPH + H+ (R02777, EC 1.1.1.133). Catalysed by dTDP-4-dehydrorhamnose reductase: B224_3331, B224_3398.

[Reaction sequence 20 (genes listed for only part of it)]
(1) Dimethylallyl diphosphate + Isopentenyl diphosphate <=> Geranyl diphosphate. Dimethylallyl diphosphate + Isopentenyl diphosphate <=> Diphosphate + Geranyl diphosphate (R01658, EC 2.5.1.1). Catalysed by farnesyl diphosphate synthase: B224_0838.
(2) Geranyl diphosphate + Isopentenyl diphosphate <=> trans,trans-Farnesyl diphosphate. Geranyl diphosphate + Isopentenyl diphosphate <=> Diphosphate + trans,trans-Farnesyl diphosphate (R02003, EC 2.5.1.10). Catalysed by farnesyl diphosphate synthase: B224_0838.
(3) trans,trans-Farnesyl diphosphate + Isopentenyl diphosphate <=> Geranylgeranyl diphosphate. Reaction R02061.

[Further reactions]
  Acetyl-CoA <=> Acetoacetyl-CoA. 2 Acetyl-CoA <=> CoA + Acetoacetyl-CoA (R00238, EC 2.3.1.9). Catalysed by acetyl-CoA C-acetyltransferase: B224_2141.
  trans-Anhydromevalonate 5-phosphate <=> Isopentenyl phosphate. trans-Anhydromevalonate 5-phosphate <=> Isopentenyl phosphate + CO2 (R12895, EC 4.1.1.126). Catalysed by flavin prenyltransferase: B224_0477.
  Hydrogen peroxide <=> Oxygen. 2 Hydrogen peroxide <=> Oxygen + 2 H2O (R00009, EC 1.11.1.6). Catalysed by catalase: B224_4951.
  Glyoxylate + L-Glutamate <=> 2-Oxoglutarate + Glycine. Glycine + 2-Oxoglutarate <=> Glyoxylate + L-Glutamate (R00372, EC 2.6.1.-). Catalysed by 2-aminoadipate transaminase: B224_0613.
  Glycine <=> L-Serine. 5,10-Methylenetetrahydrofolate + Glycine + H2O <=> Tetrahydrofolate + L-Serine (R00945, EC 2.1.2.1). Catalysed by glycine hydroxymethyltransferase: B224_0815.
  Hydroxypyruvate <=> D-Glycerate. D-Glycerate + NAD+ <=> Hydroxypyruvate + NADH + H+ (R01388, EC 1.1.1.29). Catalysed by glycerate dehydrogenase: B224_0955.
  Glycine <=> Ammonia. Glycine + Tetrahydrofolate + NAD+ <=> 5,10-Methylenetetrahydrofolate + Ammonia + CO2 + NADH + H+ (R01221, EC 1.4.1.27). Catalysed by glycine cleavage system P protein (glycine dehydrogenase): B224_2829; dihydrolipoyl dehydrogenase: B224_0125; glycine cleavage system T protein (aminomethyltransferase): B224_2831; glycine cleavage system H protein: B224_2830.
  3,4-Dihydroxy-L-phenylalanine <=> 4,5-seco-Dopa. 3,4-Dihydroxy-L-phenylalanine + Oxygen <=> 4,5-seco-Dopa (R08836, EC 1.13.11.-). Catalysed by 4,5-DOPA dioxygenase extradiol: B224_3824.
  D-Fructose 6-phosphate <=> D-Mannose 6-phosphate. D-Mannose 6-phosphate <=> D-Fructose 6-phosphate (R00772, EC 5.3.1.8). Catalysed by mannose-6-phosphate isomerase: B224_1274.
  Uroporphyrinogen III <=> Precorrin 2. 2 S-Adenosyl-L-methionine + Uroporphyrinogen III <=> 2 S-Adenosyl-L-homocysteine + Precorrin 2 (R03194, EC 2.1.1.107). Catalysed by uroporphyrin-III C-methyltransferase: B224_0718; uroporphyrin-III C-methyltransferase: B224_5966.
  Anthraniloyl-CoA <=> 2-Methylquinolin-4-ol. Anthraniloyl-CoA + 2 Malonyl-CoA <=> 2-Methylquinolin-4-ol + 3 CO2 + 3 CoA (R12049, EC 2.3.1.-). Catalysed by acyl carrier protein: B224_2291.
  Indoleglycerol phosphate <=> Indole. Indoleglycerol phosphate <=> Indole + D-Glyceraldehyde 3-phosphate (R02340, EC 4.2.1.20). Catalysed by tryptophan synthase alpha chain: B224_3384; tryptophan synthase beta chain: B224_3383.
  L-Methionine <=> S-Adenosyl-L-methionine. Orthophosphate + Diphosphate + S-Adenosyl-L-methionine <=> ATP + L-Methionine + H2O (R00177, EC 2.5.1.6). Catalysed by S-adenosylmethionine synthetase: B224_1073.
  L-Aspartate 4-semialdehyde <=> L-Homoserine. L-Homoserine + NAD+ <=> L-Aspartate 4-semialdehyde + NADH + H+ (R01773, EC 1.1.1.3). Catalysed by bifunctional aspartokinase / homoserine dehydrogenase 2: B224_0306.
  L-Aspartate 4-semialdehyde <=> L-Homoserine. L-Homoserine + NADP+ <=> L-Aspartate 4-semialdehyde + NADPH + H+ (R01775, EC 1.1.1.3). Catalysed by bifunctional aspartokinase / homoserine dehydrogenase 2: B224_0306.
  Prephenate <=> L-Arogenate. Oxaloacetate + L-Arogenate <=> L-Aspartate + Prephenate (R01731, EC 2.6.1.57). Catalysed by aromatic-amino-acid transaminase: B224_5900.
  L-Arogenate <=> L-Phenylalanine. L-Arogenate <=> L-Phenylalanine + H2O + CO2 (R00691, EC 4.2.1.51). Catalysed by chorismate mutase / prephenate dehydratase: B224_4194.
  L-Glutamate + L-Cysteine => gamma-L-Glutamyl-L-cysteine. ATP + L-Glutamate + L-Cysteine <=> ADP + Orthophosphate + gamma-L-Glutamyl-L-cysteine (R00894, EC 6.3.2.2). Catalysed by glutamate---cysteine ligase: B224_4499.
  trans,trans-Farnesyl diphosphate <=> di-trans,poly-cis-Undecaprenyl diphosphate. trans,trans-Farnesyl diphosphate + 8 Isopentenyl diphosphate <=> di-trans,poly-cis-Undecaprenyl diphosphate + 8 Diphosphate (R06447, EC 2.5.1.31). Catalysed by undecaprenyl diphosphate synthase: B224_4060.
  trans,trans-Farnesyl diphosphate <=> all-trans-Octaprenyl diphosphate. trans,trans-Farnesyl diphosphate + 5 Isopentenyl diphosphate <=> all-trans-Octaprenyl diphosphate + 5 Diphosphate (R09248, EC 2.5.1.90). Catalysed by octaprenyl-diphosphate synthase: B224_4379.
  Acyl-carrier protein + Malonyl-CoA <=> Malonyl-[acyl-carrier protein]. Malonyl-CoA + Acyl-carrier protein <=> CoA + Malonyl-[acyl-carrier protein] (R01626, EC 2.3.1.39). Catalysed by [acyl-carrier-protein] S-malonyltransferase: B224_2288.

Name of this pathway: Biosynthesis of secondary metabolites - Aeromonas media
KEGG pathway amed01110
Class: Pathway map
